Energy Production and Conversion in an organism or community that the file does not name
Subsystem of SRR9220460.asm1 (Gibbons-Lab/2021_microbiome_course_data), a genome-scale metabolic model of an organism or community that the file does not name. It holds 4 reactions and 5 genes.
The model file names no subsystems; reactions are grouped by the subsystem or pathway that their identifiers have in BiGG, VMH, KEGG or MetaCyc, so a group may be only a fragment of its pathway.

1. Salicin 6-phosphate glucohydrolase (6PHBG2)
   H2O + Salicin 6-phosphate ⇌ 2-(Hydroxymethyl)phenol + Beta D glucose 6 phosphate  (cytosol)
   Genes: k141_57_20

2. Glyceraldehyde-3-phosphate dehydrogenase (GAPD_1)
   Glyceraldehyde 3-phosphate + NAD+ + Phosphate → 3-Phospho-D-glyceroyl phosphate + NADH + H+  (cytosol)
   Genes: k141_316_134

3. Phosphofructokinase (s7p) (PFK_4)
   ATP + Sedoheptulose 7-phosphate → ADP + Sedoheptulose 1,7-bisphosphate + H+  (cytosol)
   Genes: k141_155_22

4. Succinate dehydrogenase dehydrogenase (menaquinone 8 as acceptor) (SUCD2)
   FAD + 2 H+ + Menaquinone 7 + Succinate → FADH2 + Fumarate + Menaquinol 7  (cytosol)
   Genes: k141_18_10 and k141_18_11